One subsystem of 699037.5 (emmamglass/PATHGENN), a genome-scale metabolic model of Clostridioides difficile M68: 3 reactions and 6 genes.
The model file names no subsystems; reactions are grouped by the subsystem or pathway that their identifiers have in BiGG, VMH, KEGG or MetaCyc, so a group may be only a fragment of its pathway.
Identifiers like aqt:FN924_17550 are KEGG genes, often of other species, which seem to stand in for this genome's matching genes.

1. 3-Fumarylpyruvate Fumarylhydrolase, EC 3.7.1.-, 3.7.1.20, 3.7.1.5
   3-Fumarylpyruvate + H2O => Pyruvate + H+ + Fumarate  (cytosol)
   Genes: aqt:FN924_17550 or gej:A0V43_04730

2. 3,4-Dihydroxyphenylglycolaldehyde Reductase, EC 1.1.1.1
   3,4-Dihydroxymandelaldehyde + NADH + H+ <=> 3,4-Dihydroxyphenylethyleneglycol + NAD  (cytosol)
   Genes: pdc:CDIF630_03250 or pdc:CDIF630_03291 or cdf:CD630_03340 or toc:Toce_0214

3. L-Tyrosine Ammonia-Lyase (Trans-P-Hydroxycinnamate-Forming), EC 4.3.1.23, 4.3.1.25
   L-Tyrosine => 4-Coumarate + NH3  (cytosol)

Genes: aqt:FN924_17550, gej:A0V43_04730, pdc:CDIF630_03250, pdc:CDIF630_03291, cdf:CD630_03340, toc:Toce_0214

Subsystem: Tyrosine metabolism